Tetrahydrobiopterin metabolism in Staphylococcus aureus subsp aureus HO 5096 0412
Subsystem of AGORA2 Staphylococcus aureus subsp aureus HO 5096 0412, a genome-scale metabolic model of Staphylococcus aureus subsp aureus HO 5096 0412, version 2.01. It holds 3 reactions and 2 genes.

1. 6, 7-Dihydropteridine Reductase (DHPR), EC 1.5.1.34
   6,7-dihydrobiopterin + proton + Nicotinamide adenine dinucleotide - reduced → Nicotinamide adenine dinucleotide + 5,6,7,8-tetrahydrobiopterin  (cytosol)
   Genes: SAEMRSA15_RS13340

2. GTP Cyclohydrolase I (GTPCI), EC 3.5.4.16
   GTP + Water → 7,8-dihydroneopterin 3-triphosphate(4-) + Formate + proton  (cytosol)
   Genes: 1074252.3.502_2.peg

3. NADPH:6, 7-Dihydropteridine Oxidoreductase Ec:1.5.1.34 (r0398)
   6,7-dihydrobiopterin + proton + Nicotinamide adenine dinucleotide phosphate - reduced → Nicotinamide adenine dinucleotide phosphate + 5,6,7,8-tetrahydrobiopterin  (cytosol)
   Genes: SAEMRSA15_RS13340